One subsystem of BiGGr 562_15111, a genome-scale metabolic model of Escherichia coli (genome 562.15111): 8 reactions and 9 genes.
The model file names no subsystems; reactions are grouped by the subsystem or pathway that their identifiers have in BiGG, VMH, KEGG or MetaCyc, so a group may be only a fragment of its pathway.

1. histidinol dehydrogenase, EC 1.1.1.23
   H2O + L-histidinol(1+) + 2 NAD(1-) -> 3 hydron + L-histidine zwitterion + 2 NADH(2-)  (cytosol)
   Genes: MPCEIHND_00026
   Rhea 20641

2. phosphoribosylpyrophosphate synthetase, EC 2.7.6.1
   ATP(4-) + D-ribofuranose 5-phosphate(2-) <-> adenosine 5'-monophosphate(2-) + hydron + 5-O-phosphonato-alpha-D-ribofuranosyl diphosphate(5-)  (cytosol)
   Genes: MPCEIHND_03587
   Rhea 15609

3. ATP phosphoribosyltransferase, EC 2.4.2.17
   ATP(4-) + 5-O-phosphonato-alpha-D-ribofuranosyl diphosphate(5-) -> diphosphate(3-) + 1-(5-phospho-beta-D-ribosyl)-ATP(6-)  (cytosol)
   Genes: MPCEIHND_00025
   Rhea 18473

4. phosphoribosyl-ATP pyrophosphatase, EC 3.6.1.31
   H2O + 1-(5-phospho-beta-D-ribosyl)-ATP(6-) -> hydron + diphosphate(3-) + 1-(5-phosphonato-beta-D-ribosyl)-5'-AMP(4-)  (cytosol)
   Genes: MPCEIHND_00032
   Rhea 22828

5. 1-(5-phosphoribosyl)-5-[(5-phosphoribosylamino)methylideneamino)imidazole-4-carboxamide isomerase, EC 5.3.1.16
   1-(5-phospho-beta-D-ribosyl)-5-[(5-phospho-beta-D-ribosylamino)methylideneamino]imidazole-4-carboxamide(4-) <-> 5-[(5-phospho-1-deoxy-D-ribulos-1-ylimino)methylamino]-1-(5-phospho-beta-D-ribosyl)imidazole-4-carboxamide(4-)  (cytosol)
   Genes: MPCEIHND_00030
   Rhea 15469

6. Imidazole-glycerol-3-phosphate synthase, EC 2.4.2.-, 4.1.3.-, 4.3.2.
   L-glutamine + 5-[(5-phospho-1-deoxy-D-ribulos-1-ylimino)methylamino]-1-(5-phospho-beta-D-ribosyl)imidazole-4-carboxamide(4-) -> 5-amino-1-(5-phospho-D-ribosyl)imidazole-4-carboxamide(2-) + D-erythro-1-(imidazol-4-yl)glycerol 3-phosphate(2-) + L-glutamate(1-) + hydron  (cytosol)
   Genes: MPCEIHND_00029 and MPCEIHND_00031
   Rhea 24793

7. imidazoleglycerol-phosphate dehydratase, EC 4.2.1.19
   D-erythro-1-(imidazol-4-yl)glycerol 3-phosphate(2-) -> H2O + 3-(imidazol-4-yl)-2-oxopropyl phosphate(2-)  (cytosol)
   Genes: MPCEIHND_00028
   Rhea 11040

8. histidinol-phosphate transaminase, EC 2.6.1.9
   L-glutamate(1-) + 3-(imidazol-4-yl)-2-oxopropyl phosphate(2-) -> 2-oxoglutarate(2-) + L-histidinol phosphate(1-)  (cytosol)
   Genes: MPCEIHND_00027
   Rhea 23744

Subsystem: Histidine metabolism